# Cardiolipin Biosynthesis CL(i-15:0/18:0/i-24:0/i-24:0) (SMP0240491)

Organism: Homo sapiens
Category: Metabolite Pathway / Metabolic

## Description
Cardiolipin (CL) is an important component of the inner mitochondrial membrane where it constitutes about 20% of the total lipid composition. It is essential for the optimal function of numerous enzymes that are involved in mitochondrial energy metabolism (Wikipedia). Cardiolipin biosynthesis occurs mainly in the mitochondria, but there also exists an alternative synthesis route for CDP-diacylglycerol that takes place in the endoplasmic reticulum. This second route may supplement this pathway. All membrane-localized enzymes are coloured dark green in the image. First, dihydroxyacetone phosphate (or glycerone phosphate) from glycolysis is used by the cytosolic enzyme glycerol-3-phosphate dehydrogenase [NAD(+)] to synthesize sn-glycerol 3-phosphate. Second, the mitochondrial outer membrane enzyme glycerol-3-phosphate acyltransferase esterifies an acyl-group to the sn-1 position of sn-glycerol 3-phosphate to form 1-acyl-sn-glycerol 3-phosphate (lysophosphatidic acid or LPA). Third, the enzyme 1-acyl-sn-glycerol-3-phosphate acyltransferase converts LPA into phosphatidic acid (PA or 1,2-diacyl-sn-glycerol 3-phosphate) by esterifying an acyl-group to the sn-2 position of the glycerol backbone. PA is then transferred to the inner mitochondrial membrane to continue cardiolipin synthesis. Fourth, magnesium-dependent phosphatidate cytidylyltransferase catalyzes the conversion of PA into CDP-diacylglycerol. Fifth, CDP-diacylglycerol--glycerol-3-phosphate 3-phosphatidyltransferase synthesizes phosphatidylglycerophosphate (PGP). Sixth, phosphatidylglycerophosphatase and protein-tyrosine phosphatase dephosphorylates PGP to form phosphatidylglycerol (PG). Last, cardiolipin synthase catalyzes the synthesis of cardiolipin by transferring a phosphatidyl group from a second CDP-diacylglycerol to PG. It requires a divalent metal cation cofactor.

## Proteins
Glycerol-3-phosphate dehydrogenase [NAD(+)], cytoplasmic (GPD1, P21695); 1-Acyl-sn-glycerol-3-phosphate acyltransferase epsilon (AGPAT5, Q9NUQ2); Phosphatidate cytidylyltransferase 2 (CDS2, O95674); CDP-diacylglycerol--glycerol-3-phosphate 3-phosphatidyltransferase, mitochondrial (PGS1, Q32NB8); Phosphatidylglycerophosphatase and protein-tyrosine phosphatase 1 (PTPMT1, Q8WUK0); Cardiolipin synthase (CRLS1, Q9UJA2); Glycerol-3-phosphate acyltransferase

## Genes in the diagram
GPAM

## Metabolites
CDP-DG(i-24:0/i-24:0); Coenzyme A; Cytidine monophosphate; Cytidine triphosphate; Dihydroxyacetone phosphate; Glycerol 3-phosphate; Hydrogen Ion; Isopentadecanoyl-CoA; LysoPA(i-15:0/0:0); NAD; NADH; PA(i-15:0/18:0); PG(16:0/16:0); Phosphate; Pyrophosphate; Stearoyl-CoA; Water

## Reactions among these elements
1. Dihydroxyacetone phosphate + NADH => Glycerol 3-phosphate + NAD; catalysed by Glycerol-3-phosphate dehydrogenase [NAD(+)], cytoplasmic (GPD1)
2. Isopentadecanoyl-CoA + Glycerol 3-phosphate => Coenzyme A + LysoPA(i-15:0/0:0); catalysed by Glycerol-3-phosphate acyltransferase

## References
PMID 16678169, PMID 21173190, PMID 22409430, PMID 16460752, PMID 24549054, PMID 7772607, PMID 14702039, PMID 17974005